C_beijerinckii_13821 (DriesClose/Validation-PaRMMoSaHN): CMP-legionaminate biosynthesis I
Organism: an organism or community that the file does not name
3 reactions and 2 genes.

reaction | equation | compartment | EC | gene rule | PMID
rxn00555_c0: L-glutamine:D-fructose-6-phosphate isomerase (deaminating) | L-Glutamine + D-fructose-6-phosphate <-> L-Glutamate + D-Glucosamine phosphate | cytosol | 2.6.1.16, 5.3.1.19 | EGBHEG_23840 | -
rxn15064_c0: L-glutamine:D-fructose-6-phosphate isomerase (deaminating) | L-Glutamine + 6-O-phosphonato-beta-D-fructofuranose <-> L-Glutamate + D-Glucosamine phosphate | cytosol | 2.6.1.16, 5.3.1.19 | EGBHEG_23840 | -
rxn01485_c0: D-Glucosamine 1-phosphate 1,6-phosphomutase | D-Glucosamine1-phosphate <-> D-Glucosamine phosphate | cytosol | 5.4.2.10 | EGBHEG_23970 | -

Genes: EGBHEG_23840, EGBHEG_23970